Fatty acid elongation in an organism or community that the file does not name
Subsystem of Skeletal Muscle ['T1(81439)'] (ACabbia/tissueModels-distance), a genome-scale metabolic model of an organism or community that the file does not name. It holds 11 reactions and 7 genes.
The model file names no subsystems; reactions are grouped by the subsystem or pathway that their identifiers have in BiGG, VMH, KEGG or MetaCyc, so a group may be only a fragment of its pathway.

1. fatty acyl-CoA desaturase (n-C18:1CoA -> n-C18:2CoA) (DESAT18_6)
   H+ + NADH(2-) + dioxygen + oleoyl-CoA(4-) => 2 H2O + linoelaidyl coenzyme A + NAD(1-)  (cytoplasm)
   Genes: HGNC:3575

2. fatty-acyl-CoA elongation (n-C20:4CoA) (FAEL204)
   arachidonoyl-CoA(4-) + 5 H+ + malonyl-CoA(5-) + 4 NADPH(4-) + dioxygen => (7Z,10Z,13Z,16Z)-docosatetraenoyl-CoA(4-) + CO2 + coenzyme A(4-) + 3 H2O + 4 NADP(3-)  (cytoplasm)
   Genes: HGNC:14415 or HGNC:14416 or HGNC:15829 or HGNC:21308

3. fatty acyl-CoA synthase (n-C8:0CoA), lumped reaction (FAS80COA_L), EC 2.3.1.86
   acetyl-CoA(4-) + 9 H+ + 3 malonyl-CoA(5-) + 6 NADPH(4-) => 3 CO2 + 3 coenzyme A(4-) + 3 H2O + 6 NADP(3-) + octanoyl-CoA(4-)  (cytoplasm)
   Genes: HGNC:3594

4. fatty acyl-CoA synthase (n-C10:0CoA) (FAS100COA), EC 2.3.1.86
   3 H+ + malonyl-CoA(5-) + 2 NADPH(4-) + octanoyl-CoA(4-) => CO2 + coenzyme A(4-) + decanoyl-CoA(4-) + H2O + 2 NADP(3-)  (cytoplasm)
   Genes: (HGNC:14416 and HGNC:15829 and HGNC:21308 and HGNC:3594) or HGNC:3594

5. fatty-acyl-CoA synthase (n-C12:0CoA) (FAS120COA), EC 2.3.1.86
   decanoyl-CoA(4-) + 3 H+ + malonyl-CoA(5-) + 2 NADPH(4-) => CO2 + coenzyme A(4-) + lauroyl-CoA(4-) + H2O + 2 NADP(3-)  (cytoplasm)
   Genes: (HGNC:14416 and HGNC:15829 and HGNC:21308 and HGNC:3594) or HGNC:3594

6. fatty-acyl-CoA synthase (n-C14:0CoA) (FAS140COA), EC 2.3.1.86
   lauroyl-CoA(4-) + 3 H+ + malonyl-CoA(5-) + 2 NADPH(4-) => CO2 + coenzyme A(4-) + H2O + 2 NADP(3-) + myristoyl-CoA(4-)  (cytoplasm)
   Genes: (HGNC:14416 and HGNC:15829 and HGNC:21308 and HGNC:3594) or HGNC:3594

7. fatty-acyl-CoA synthase (n-C16:0CoA) (FAS160COA), EC 2.3.1.86
   3 H+ + malonyl-CoA(5-) + 2 NADPH(4-) + myristoyl-CoA(4-) => CO2 + coenzyme A(4-) + H2O + 2 NADP(3-) + palmitoyl-CoA(4-)  (cytoplasm)
   Genes: (HGNC:14416 and HGNC:15829 and HGNC:21308 and HGNC:3594) or HGNC:3594

8. palmitoyl-CoA desaturase (n-C16:0CoA -> n-C16:1CoA) (DESAT16_2)
   H+ + NADH(2-) + dioxygen + palmitoyl-CoA(4-) => 2 H2O + (E)-hexadec-2-enoyl-CoA(4-) + NAD(1-)  (cytoplasm)
   Genes: HGNC:10571

9. fatty-acyl-CoA synthase (n-C18:0CoA) (FAS180COA), EC 2.3.1.86
   3 H+ + malonyl-CoA(5-) + 2 NADPH(4-) + palmitoyl-CoA(4-) => CO2 + coenzyme A(4-) + H2O + 2 NADP(3-) + stearoyl-CoA(4-)  (cytoplasm)
   Genes: (HGNC:14416 and HGNC:15829 and HGNC:21308 and HGNC:3594) or HGNC:3594

10. stearoyl-CoA desaturase (n-C18:0CoA -> n-C18:1CoA) (DESAT18_4)
   H+ + NADH(2-) + dioxygen + stearoyl-CoA(4-) => 2 H2O + NAD(1-) + (11E)-octadecenoyl-CoA(4-)  (cytoplasm)
   Genes: HGNC:10571

11. stearoyl-CoA desaturase (n-C18:0CoA -> n-C18:1CoA) (DESAT18_5)
   H+ + NADH(2-) + dioxygen + stearoyl-CoA(4-) => 2 H2O + NAD(1-) + trans-2-octadecenoyl-CoA  (cytoplasm)
   Genes: HGNC:10571